One subsystem of AGORA2 Citrobacter freundii 4 7 47CFAA, a genome-scale metabolic model of Citrobacter freundii 4 7 47CFAA, version 2.01: 22 reactions and 31 genes.

- L-aspartate + H2O + O2 -> Hydrogen peroxide + Ammonium + Oxaloacetate in the cytosol. L-aspartate oxidase (EC 1.4.3.16), encoded by HMPREF9428_RS00075 or WP_003835338.1.
- L-aspartate + Fumarate -> H+ + Iminoaspartate + Succinate in the cytosol. L-aspartate oxidase (EC 1.4.3.16), no gene assigned.
- Dihydroxyacetone phosphate + Iminoaspartate -> 2 H2O + phosphate + quinolinate(2-) in the cytosol. quinolinate synthase (EC 4.1.99.-), encoded by 742730.3.2882.peg.
- 2 H+ + 5-Phospho-alpha-D-ribose 1-diphosphate + quinolinate(2-) -> CO2 + Nicotinate D-ribonucleotide + Diphosphate in the cytosol. Nicotinate-Nucleotide Diphosphorylase (Carboxylating) (EC 2.4.2.19), encoded by 742730.3.1798.peg.
- ATP + H+ + Nicotinate D-ribonucleotide -> Deamino-NAD+ + Diphosphate in the cytosol. Nicotinate-Nucleotide Adenylyltransferase (EC 2.7.7.1, 2.7.7.18), encoded by 742730.3.2791_4.peg.
- ATP + Deamino-NAD+ + Ammonium -> AMP + H+ + NAD+ + Diphosphate in the cytosol. NAD synthase (nh3) (EC 6.3.1.5, 6.3.5.1), encoded by 742730.3.3408.peg.
- ATP + Deamino-NAD+ + L-glutamine + H2O -> AMP + L-glutamate + H+ + NAD+ + Diphosphate in the cytosol. NAD Synthase (Glutamine-Hydrolysing) (EC 6.3.5.1), encoded by WP_003835308.1.
- Deamino-NAD+ + H2O <-> AMP + 2 H+ + Nicotinate D-ribonucleotide in the cytosol. Deamino-NAD+ Nucleotidohydrolase (EC 3.6.1.9), encoded by WP_003825210.1.
- 5,6-Dimethylbenzimidazole + Nicotinate D-ribonucleotide -> N1-(5-Phospho-alpha-D-ribosyl)-5,6-dimethylbenzimidazole + H+ + Nicotinate in the cytosol. Nicotinate-nucleotide dimethylbenzimidazole phosphoribosyltransferase (EC 2.4.2.21), encoded by HMPREF9428_RS02875 or WP_003834080.1.
- H+ + Nicotinate + 5-Phospho-alpha-D-ribose 1-diphosphate -> Nicotinate D-ribonucleotide + Diphosphate in the cytosol. NAPRTase (EC 2.4.2.11), encoded by HMPREF9428_RS08655 or WP_003831956.1.
- H2O + Nicotinate D-ribonucleotide -> Nicotinate D-ribonucleoside + phosphate in the cytosol. Nicotinate D-Ribonucleotide Phosphohydrolase (EC 3.1.3.-, 3.1.3.5), encoded by HMPREF9428_RS10825.
- H+ + Nicotinate + alpha-D-Ribose 1-phosphate <-> Nicotinate D-ribonucleoside + phosphate in the cytosol. nucleotide phosphatase (EC 2.4.2.1), encoded by (HMPREF9428_RS08460 or HMPREF9428_RS14095) or (WP_003834904.1 or WP_003832027.1 or deoD [WP_000224864.1]).
- L-aspartate + O2 -> Hydrogen peroxide + H+ + Iminoaspartate in the cytosol. L-aspartate oxidase (EC 1.4.3.16), encoded by 742730.3.2748.peg or 742730.3.4876.peg.
- H2O + NAD+ -> AMP + 2 H+ + NMN in the cytosol. NAD diphosphatase (EC 3.6.1.22, 3.6.1.9), encoded by WP_003825210.1.
- ATP + H+ + NMN -> NAD+ + Diphosphate in the cytosol. nicotinamide-nucleotide adenylyltransferase (EC 2.7.7.1, 2.7.7.18), encoded by HMPREF9428_RS14120 or HMPREF9428_RS09950.
- ADP + H+ + NMN -> ATP + N-Ribosylnicotinamide in the cytosol. NMN phosphatase (EC 3.1.3.2), encoded by HMPREF9428_RS14120 or HMPREF9428_RS14265.
- phosphate + N-Ribosylnicotinamide <-> H+ + Nicotinamide + alpha-D-Ribose 1-phosphate in the cytosol. Purine-Nucleoside Phosphorylase (EC 2.4.2.-, 2.4.2.1), encoded by (HMPREF9428_RS08460 or HMPREF9428_RS14095) or (WP_003832027.1 or deoD [WP_000224864.1] or WP_003834904.1).
- H2O + Nicotinamide -> Nicotinate + Ammonium in the cytosol. nicotinamidase (EC 3.5.1.19), encoded by HMPREF9428_RS07180 or WP_003831673.1.
- ATP + NAD+ -> ADP + H+ + NADP+ in the cytosol. NAD Kinase (EC 2.7.1.23), encoded by HMPREF9428_RS20515.
- dTTP + NAD+ -> dTDP + H+ + NADP+ in the cytosol. NAD kinase (dTTP) (EC 2.7.1.23), encoded by HMPREF9428_RS20515.
- H2O + NADP+ -> NAD+ + phosphate in the cytosol. NADP phosphatase (EC 3.1.3.-, 3.1.3.1, 3.1.3.2), encoded by WP_003833895.1.
- NAD+ + NADPH <-> NADH + NADP+ in the cytosol. NAD(P) transhydrogenase (B-specific) (EC 1.6.1.1), encoded by HMPREF9428_RS23520 or HMPREF9428_RS06110 or (HMPREF9428_RS06105 or WP_003832859.1).

Genes: HMPREF9428_RS00075, WP_003835338.1, 742730.3.2748.peg, 742730.3.4876.peg, WP_003825210.1, HMPREF9428_RS20515, WP_003833895.1, 742730.3.3408.peg, WP_003835308.1, HMPREF9428_RS08655, WP_003831956.1, HMPREF9428_RS14120, HMPREF9428_RS09950, HMPREF9428_RS14265, HMPREF9428_RS07180, WP_003831673.1, 742730.3.2791_4.peg, HMPREF9428_RS02875, WP_003834080.1, 742730.3.1798.peg, HMPREF9428_RS08460, HMPREF9428_RS14095, WP_003834904.1, WP_003832027.1, deoD, HMPREF9428_RS10825, 742730.3.2882.peg, HMPREF9428_RS23520, HMPREF9428_RS06110, HMPREF9428_RS06105, WP_003832859.1

Subsystem: NAD metabolism